SRR9274988.asm1 (Gibbons-Lab/2021_microbiome_course_data): Glyoxylate and dicarboxylate metabolism
Organism: an organism or community that the file does not name
4 reactions and 4 genes.
The model file names no subsystems; reactions are grouped by the subsystem or pathway that their identifiers have in BiGG, VMH, KEGG or MetaCyc, so a group may be only a fragment of its pathway.

- 4 Hydroxy 2 oxoglutarate <=> Glyoxylate + Pyruvate in the cytosol. 2-dehydro-3-deoxy-phosphogluconate aldolase (EC 4.1.3.16, 4.1.3.42), no gene assigned. Rhea 18169, 18170; KEGG R00470; MetaNetX MNXR97219.
- Glyoxylate + H2O + NAD+ => 2 H+ + NADH + Oxalate in the cytosol. Glyoxylate oxidase, encoded by k141_2_24 or k141_48_26. MetaNetX MNXR100304.
- Glyoxylate + L-Serine <=> Glycine + Hydroxypyruvate in the cytosol. Serine-glyoxilate aminotransferase (EC 2.6.1.45), no gene assigned. Rhea 19125, 19126; KEGG R00588; MetaNetX MNXR104361.
- (R)-3-Hydroxybutyryl-CoA <=> Crotonoyl-CoA + H2O in the cytosol. (3R)-3-Hydroxybutanoyl-CoA hydro-lyase (EC 4.2.1.55), encoded by k141_68_14 or k141_68_15. MetaNetX MNXR94890.

Genes: k141_2_24, k141_48_26, k141_68_14, k141_68_15